KBase model GCF_001050115.1: Transport, Vacuolar
Organism: Bacillus smithii
3 reactions and 3 genes.
The model file names no subsystems; reactions are grouped by the subsystem or pathway that their identifiers have in BiGG, VMH, KEGG or MetaCyc, so a group may be only a fragment of its pathway.

reaction | equation | compartment | EC | gene rule | PMID
H2Ot5 | H2O [cytosol] -> H2O [extracellular space] | several | - | - | -
GLUt2 | L-Glutamate [extracellular space] + H+ [extracellular space] <-> L-Glutamate [cytosol] + H+ [cytosol] | several | - | BSM4216_RS11015 | -
L-lysine transport out via proton antiport reversible | L-Lysine [cytosol] + H+ [extracellular space] <-> L-Lysine [extracellular space] + H+ [cytosol] | several | - | BSM4216_RS13780 and BSM4216_RS07265 | -

Genes: BSM4216_RS11015, BSM4216_RS13780, BSM4216_RS07265